One subsystem of KBase model GCF_000208385.1, a genome-scale metabolic model of Parasphaerochaeta coccoides DSM 17374: 5 reactions and 2 genes.
The model file names no subsystems; reactions are grouped by the subsystem or pathway that their identifiers have in BiGG, VMH, KEGG or MetaCyc, so a group may be only a fragment of its pathway.

reaction | equation | compartment | EC | gene rule | PMID
Undecaprenyl-diphosphate phosphohydrolase | H2O + Bactoprenyl diphosphate => Phosphate + 2 H+ + Undecaprenylphosphate | cytosol | 3.6.1.27 | - | -
UDPMurAc(oyl-L-Ala-D-gamma-Glu-L-Lys-D-Ala-D-Ala):undecaprenyl-phosphate phospho-N-acetylmuramoyl-pentapeptide-transferase | Undecaprenylphosphate + UDPMurAc(oyl-L-Ala-D-gamma-Glu-L-Lys-D-Ala-D-Ala) <=> UMP + MurAc(oyl-L-Ala-D-gamma-Glu-L-Lys-D-Ala-D-Ala)-diphospho- undecaprenol | cytosol | 2.7.8.13 | SPICO_RS03315 | -
UDP-N-acetylmuramoyl-L-alanyl-gamma-D-glutamyl-meso-2,6-diaminopimeloyl-D-alanyl-D-alanine:undecaprenyl-phosphate phospho-N-acetylmuramoyl-pentapeptide-transferase | Undecaprenylphosphate + UDP-N-acetylmuramoyl-L-alanyl-D-glutamyl-6-carboxy-L-lysyl-D-alanyl- D-alanine <=> UMP + Undecaprenyl-diphospho-N-acetylmuramoyl-L-alanyl-D-glutamyl-meso-2-6-diaminopimeloyl-D-alanyl-D-alanine | cytosol | 2.7.8.13 | SPICO_RS03315 | -
UDP-N-acetyl-D-glucosamine:undecaprenyl-diphospho-N-acetylmuramoyl-L-alanyl-gamma-D-glutamyl-meso-2,6-diaminopimeloyl-D-alanyl-D-alanine 4-beta-N-acetylglucosaminlytransferase | UDP-N-acetylglucosamine + Undecaprenyl-diphospho-N-acetylmuramoyl-L-alanyl-D-glutamyl-meso-2-6-diaminopimeloyl-D-alanyl-D-alanine <=> UDP + Undecaprenyl-diphospho-N-acetylmuramoyl--N-acetylglucosamine-L-ala-D-glu-meso-2-6-diaminopimeloyl-D-ala-D-ala | cytosol | 2.4.1.227 | SPICO_RS03245 | -
UDP-N-acetyl-D-glucosamine:N-acetyl-alpha-D-muramyl(oyl-L-Ala-gamma-D-Glu-L-Lys-D-Ala-D-Ala)-diphosphoundecaprenol 4-beta-N-acetylglucosaminlytransferase | UDP-N-acetylglucosamine + MurAc(oyl-L-Ala-D-gamma-Glu-L-Lys-D-Ala-D-Ala)-diphospho- undecaprenol <=> UDP + Undecaprenyl-diphospho-N-acetylmuramoyl-(N-acetylglucosamine)-L-alanyl-gamma-D-glutamyl-L-lysyl-D-alanyl-D-alanine | cytosol | 2.4.1.227 | SPICO_RS03245 | -

Subsystem: Peptidoglycan biosynthesis